Methionine Metabolism in an organism or community that the file does not name
Subsystem of NausubeliERTm6 (maureencarey/paradigm), a genome-scale metabolic model of an organism or community that the file does not name. It holds 5 reactions and 3 genes.
The model file names no subsystems; reactions are grouped by the subsystem or pathway that their identifiers have in BiGG, VMH, KEGG or MetaCyc, so a group may be only a fragment of its pathway.

1. O succinylhomoserine lyase  H2S, EC 2.5.1.-, 2.5.1.48
   Hydrogen sulfide + O-Succinyl-L-homoserine -> L-Homocysteine + Succinate  (cytosol)

2. Homocysteine S-methyltransferase, EC 2.1.1.10
   S-Adenosyl-L-methionine + L-Homocysteine -> S-Adenosyl-L-homocysteine + H+ + L-Methionine  (cytosol)

3. Adenosylhomocysteinase, EC 3.3.1.1
   S-Adenosyl-L-homocysteine + H2O -> Adenosine + L-Homocysteine  (cytosol)
   Genes: NESG_01034-t26_1-p1

4. Methionine adenosyltransferase, EC 2.5.1.6
   ATP + H2O + L-Methionine -> S-Adenosyl-L-methionine + Phosphate + Diphosphate  (cytosol)
   Genes: NESG_00551-t26_1-p1

5. Diphthine synthase, EC 2.1.1.98
   S-Adenosyl-L-methionine + 2 3 Carboxy 3 aminopropyl L histidine -> S-Adenosyl-L-homocysteine + 2 3 Carboxy 3 methylammonio propyl L histidine + H+  (cytosol)
   Genes: NESG_00649-t26_1-p1